One subsystem of ah2.chip8.200301_constrained (YahyaFarooqi/AntiGEM), a genome-scale metabolic model of Bacillus subtilis subsp. subtilis str. 168: 4 reactions and 6 genes.
The model file names no subsystems; reactions are grouped by the subsystem or pathway that their identifiers have in BiGG, VMH, KEGG or MetaCyc, so a group may be only a fragment of its pathway.

1. Phosphoribosylformylglycinamidine synthase, EC 6.3.5.3
   ATP + N2-Formyl-N1-(5-phospho-D-ribosyl)glycinamide + L-Glutamine + H2O → ADP + 2-(Formamido)-N1-(5-phospho-D-ribosyl)acetamidine + L-Glutamate + 2 H+ + Phosphate  (cytosol)
   Genes: purL and purQ and purS

2. Phosphoribosylaminoimidazole synthetase, EC 6.3.3.1
   ATP + 2-(Formamido)-N1-(5-phospho-D-ribosyl)acetamidine → ADP + 5-amino-1-(5-phospho-D-ribosyl)imidazole + H+ + Phosphate  (cytosol)
   Genes: purM

3. 3  nucleotidase  3  AMP, EC 3.1.3.6
   3 AMP + H2O → Adenosine + Phosphate  (cytosol)
   Genes: yfkN Closed in the default model.

4. Uridylate kinase (dUMP), EC 2.7.4.13, 2.7.4.4, 2.7.4.9
   ADP + DUDP → ATP + DUMP  (cytosol)
   Genes: tmk

Genes: purM, purL, purQ, purS, yfkN, tmk

Subsystem: Nucleotides and nucleic acids